Base excision repair - Curtobacterium sp. MR_MD2014
KEGG pathway cum03410
Organism: Curtobacterium sp. MR_MD2014 (Prokaryotes > Bacteria > Actinomycetota > Curtobacterium)
Genes are placed on KEGG's reference pathway by orthology. The organism may not use every step.
Class: Genetic Information Processing > Replication and repair

Genes:
NI26_09320: uracil-DNA glycosylase [K03648; EC 3.2.2.27]
NI26_08920: adenine glycosylase [K03575; EC 3.2.2.31]
NI26_13730: hypothetical protein [K03652; EC 3.2.2.21]
NI26_09775: formamidopyrimidine-DNA glycosylase [K10563; EC 3.2.2.23, 4.2.99.18]
NI26_04805: DNA glycosylase [K05522; EC 3.2.2.-, 4.2.99.18]
NI26_15260: DNA glycosylase [K05522; EC 3.2.2.-, 4.2.99.18]
NI26_15825: cytosine methyltransferase [K05522; EC 3.2.2.-, 4.2.99.18]
NI26_11360: 3-methyladenine DNA glycosylase [K01246; EC 3.2.2.20]
NI26_02420: exonuclease [K01142; EC 3.1.11.2]
NI26_10630: exodeoxyribonuclease III [K01142; EC 3.1.11.2]
NI26_08580: DNA polymerase I [K02335; EC 2.7.7.7]
